De Novo Triacylglycerol Biosynthesis TG(18:4(6Z,9Z,12Z,15Z)/24:0/22:5(7Z,10Z,13Z,16Z,19Z)) (SMP0157974, PW159643)

Organism: Bos taurus
Category: Metabolite Pathway / Metabolic
Propagated by homology from SMP0025801

Description
A triglyceride (TG, triacylglycerol, TAG, or triacylglyceride) is an ester derived from glycerol and three fatty acids. Triglycerides are the main constituents of body fat in humans and other animals, as well as vegetable fat. They are also present in the blood to enable the bidirectional transference of adipose fat and blood glucose from the liver, and are a major component of human skin oils. (Wikipedia) De novo biosynthesis of triglycerides is also known as the phosphatidic acid pathway, and it is mainly associated with the liver and adipose tissue. All membrane-localized enzymes are coloured dark green in the image. First, dihydroxyacetone phosphate (or glycerone phosphate) from glycolysis is used by the cytosolic enzyme glycerol-3-phosphate dehydrogenase [NAD(+)] to synthesize sn-glycerol 3-phosphate. Second, the mitochondrial outer membrane enzyme glycerol-3-phosphate acyltransferase esterifies an acyl-group to the sn-1 position of sn-glycerol 3-phosphate to form 1-acyl-sn-glycerol 3-phosphate (lysophosphatidic acid or LPA). The next three steps are localized to the endoplasmic reticulum membrane. The enzyme 1-acyl-sn-glycerol-3-phosphate acyltransferase converts LPA into phosphatidic acid (1,2-diacyl-sn-glycerol 3-phosphate) by esterifying an acyl-group to the sn-2 position of the glycerol backbone. Next, magnesium-dependent phosphatidate phosphatase catalyzes the conversion of phosphatidic acid into diacylglycerol. Last, the enzyme diacylglycerol O-acyltransferase synthesizes triacylglycerol from diacylglycerol and a fatty acyl-CoA.

Proteins
Glycerol-3-phosphate dehydrogenase [NAD(+)], cytoplasmic (GPD1, Q5EA88)

Metabolites
Clupanodonoyl-CoA; Coenzyme A; DG(18:4(6Z,9Z,12Z,15Z)/24:0/0:0); Dihydroxyacetone phosphate; Glycerol 3-phosphate; Hydrogen Ion; LysoPA(18:4(6Z,9Z,12Z,15Z)/0:0); NAD; NADH; PA(18:4(6Z,9Z,12Z,15Z)/24:0); Phosphate; Stearidonoyl-CoA; Tetracosanoyl-CoA  ; TG(18:4(6Z,9Z,12Z,15Z)/24:0/22:5(7Z,10Z,13Z,16Z,19Z)); Water

Reactions among these elements
1. Dihydroxyacetone phosphate + NADH => Glycerol 3-phosphate + NAD; catalyst: Glycerol-3-phosphate dehydrogenase [NAD(+)], cytoplasmic (GPD1)
2. Stearidonoyl-CoA + Glycerol 3-phosphate => Coenzyme A + LysoPA(18:4(6Z,9Z,12Z,15Z)/0:0); catalyst: Glycerol-3-phosphate acyltransferase (GNPAT)
3. LysoPA(18:4(6Z,9Z,12Z,15Z)/0:0) + Tetracosanoyl-CoA   => Coenzyme A + PA(18:4(6Z,9Z,12Z,15Z)/24:0); catalyst: 1-Acyl-sn-glycerol-3-phosphate acyltransferase (AGPAT1)
4. PA(18:4(6Z,9Z,12Z,15Z)/24:0) + Water => DG(18:4(6Z,9Z,12Z,15Z)/24:0/0:0) + Phosphate; catalyst: Phosphatidate phosphatase
5. DG(18:4(6Z,9Z,12Z,15Z)/24:0/0:0) + Clupanodonoyl-CoA => TG(18:4(6Z,9Z,12Z,15Z)/24:0/22:5(7Z,10Z,13Z,16Z,19Z)) + Coenzyme A; catalyst: Diacylglycerol O-acyltransferase

References
PMID 16305752, PMID 16276094, PMID 11860120, PMID 19393038, PMID 11827942, PMID 12077321